Cardiolipin Biosynthesis CL(a-13:0/15:0/21:0/i-24:0) (SMP0311243)

Organism: Mus musculus
Category: Metabolite Pathway / Metabolic

Summary
Cardiolipin (CL) is an important component of the inner mitochondrial membrane where it constitutes about 20% of the total lipid composition. It is essential for the optimal function of numerous enzymes that are involved in mitochondrial energy metabolism (Wikipedia). Cardiolipin biosynthesis occurs mainly in the mitochondria, but there also exists an alternative synthesis route for CDP-diacylglycerol that takes place in the endoplasmic reticulum. This second route may supplement this pathway. All membrane-localized enzymes are coloured dark green in the image. First, dihydroxyacetone phosphate (or glycerone phosphate) from glycolysis is used by the cytosolic enzyme glycerol-3-phosphate dehydrogenase [NAD(+)] to synthesize sn-glycerol 3-phosphate. Second, the mitochondrial outer membrane enzyme glycerol-3-phosphate acyltransferase esterifies an acyl-group to the sn-1 position of sn-glycerol 3-phosphate to form 1-acyl-sn-glycerol 3-phosphate (lysophosphatidic acid or LPA). Third, the enzyme 1-acyl-sn-glycerol-3-phosphate acyltransferase converts LPA into phosphatidic acid (PA or 1,2-diacyl-sn-glycerol 3-phosphate) by esterifying an acyl-group to the sn-2 position of the glycerol backbone. PA is then transferred to the inner mitochondrial membrane to continue cardiolipin synthesis. Fourth, magnesium-dependent phosphatidate cytidylyltransferase catalyzes the conversion of PA into CDP-diacylglycerol. Fifth, CDP-diacylglycerol--glycerol-3-phosphate 3-phosphatidyltransferase synthesizes phosphatidylglycerophosphate (PGP). Sixth, phosphatidylglycerophosphatase and protein-tyrosine phosphatase dephosphorylates PGP to form phosphatidylglycerol (PG). Last, cardiolipin synthase catalyzes the synthesis of cardiolipin by transferring a phosphatidyl group from a second CDP-diacylglycerol to PG. It requires a divalent metal cation cofactor.

References
PMID 3027100, PMID 3755721, PMID 3015943, PMID 1721057, PMID 16682971, PMID 16141072